A KEGG organism pathway
Organism: Brevundimonas vesicularis (Prokaryotes > Bacteria > Alphaproteobacteria > Brevundimonas)
Projected from a reference pathway through KEGG orthologs, so not all of it need apply to this organism.

Reactions
- trans-Cinnamate => cis-3-(3-Carboxyethenyl)-3,5-cyclohexadiene-1,2-diol. trans-Cinnamate + Oxygen + NADH + H+ <=> cis-3-(3-Carboxyethenyl)-3,5-cyclohexadiene-1,2-diol + NAD+ (R06783, EC 1.14.12.19). Catalysed by 3-phenylpropionate/trans-cinnamate dioxygenase ferredoxin reductase component: CEP68_04465, CEP68_04685.
- Phenol => 4-Hydroxybenzoate. 4-Hydroxybenzoate <=> Phenol + CO2 (R01238, EC 4.1.1.61). Catalysed by flavin prenyltransferase: CEP68_13730.
- Phenylpropanoate => cis-3-(Carboxy-ethyl)-3,5-cyclo-hexadiene-1,2-diol. Phenylpropanoate + Oxygen + NADH + H+ <=> cis-3-(Carboxy-ethyl)-3,5-cyclo-hexadiene-1,2-diol + NAD+ (R06782, EC 1.14.12.19). Catalysed by 3-phenylpropionate/trans-cinnamate dioxygenase ferredoxin reductase component: CEP68_04465, CEP68_04685.
- 1-Hydroxymethylnaphthalene => 1-Naphthaldehyde. 1-Hydroxymethylnaphthalene + NAD+ <=> 1-Naphthaldehyde + NADH + H+ (R06917, EC 1.1.1.1). Catalysed by S-(hydroxymethyl)glutathione dehydrogenase / alcohol dehydrogenase: CEP68_04305, CEP68_15545; alcohol dehydrogenase, propanol-preferring: CEP68_05010, CEP68_14905.
- (2-Naphthyl)methanol => 2-Naphthaldehyde. (2-Naphthyl)methanol + NAD+ <=> 2-Naphthaldehyde + NADH + H+ (R06927, EC 1.1.1.1). Catalysed by S-(hydroxymethyl)glutathione dehydrogenase / alcohol dehydrogenase: CEP68_04305, CEP68_15545; alcohol dehydrogenase, propanol-preferring: CEP68_05010, CEP68_14905.

The pathway described above: Degradation of aromatic compounds - Brevundimonas vesicularis
KEGG pathway bvc01220
Class: Pathway map

Microorganisms are known to be capable of degrading diverse chemical substances including man-made chemicals in the environment that are mostly aromatic compounds. This diagram illustrates combination patterns of reaction modules for biodegradation of aromatic compounds, consisting of three main types of ring dihydroxylation modules, followed by meta- or ortho-cleavage modules, together with an optional preprocessing module for converting methyl group to carboxyl group on the aromatic ring.
